Glycine, serine and threonine metabolism in Lactiplantibacillus plantarum
Subsystem of Lactobacillus plantarum strain RI-265 (Tjmoutinho/Lactobacillus), a genome-scale metabolic model of Lactiplantibacillus plantarum. It holds 21 reactions and 29 genes.
The model file names no subsystems; reactions are grouped by the subsystem or pathway that their identifiers have in BiGG, VMH, KEGG or MetaCyc, so a group may be only a fragment of its pathway.

reaction | equation | compartment | EC | gene rule | PMID
ATP:L-aspartate 4-phosphotransferase | ATP + L-Aspartate ⇌ ADP + 4-Phospho-L-aspartate | cytosol | 2.7.2.4 | (1590_._622_._peg_._2150 or 1590_._622_._peg_._631) or 1590_._622_._peg_._261 | -
L-Aspartate-4-semialdehyde:NADP+ oxidoreductase (phosphorylating) | NADPH + H+ + 4-Phospho-L-aspartate → NADP + Phosphate + L-Aspartate4-semialdehyde | cytosol | 1.2.1.11 | 1590_._622_._peg_._203 or 1590_._622_._peg_._203 | -
L-Homoserine:NAD+ oxidoreductase | NAD + L-Homoserine ⇌ NADH + H+ + L-Aspartate4-semialdehyde | cytosol | 1.1.1.3 | (1590_._622_._peg_._176 or 1590_._622_._peg_._64) or (1590_._622_._peg_._176 or 1590_._622_._peg_._64) | -
L-Homoserine:NADP+ oxidoreductase | NADP + L-Homoserine ⇌ NADPH + H+ + L-Aspartate4-semialdehyde | cytosol | 1.1.1.3 | (1590_._622_._peg_._176 or 1590_._622_._peg_._64) or (1590_._622_._peg_._176 or 1590_._622_._peg_._64) | -
ATP:(R)-glycerate 3-phosphotransferase | ATP + Glycerate ⇌ ADP + H+ + 3-Phosphoglycerate | cytosol | 2.7.1.31 | 1590_._622_._peg_._1086 | -
3-Phospho-D-glycerate:NAD+ 2-oxidoreductase | NAD + 3-Phosphoglycerate ⇌ NADH + H+ + 3-Phosphonooxypyruvate | cytosol | 1.1.1.95 | 1590_._622_._peg_._2994 or 1590_._622_._peg_._38 | -
3-Phosphoserine:2-oxoglutarate aminotransferase | 2-Oxoglutarate + phosphoserine ⇌ L-Glutamate + 3-Phosphonooxypyruvate | cytosol | 2.6.1.52 | 1590_._622_._peg_._37 | -
D-Glycerate:NADP+ 2-oxidoreductase | NADP + Glycerate ⇌ NADPH + H+ + Hydroxypyruvate | cytosol | 1.1.1.79, 1.1.1.81 | 1590_._622_._peg_._1008 or 1590_._622_._peg_._1008 | -
D-Glycerate:NAD+ 2-oxidoreductase | NAD + Glycerate ⇌ NADH + H+ + Hydroxypyruvate | cytosol | 1.1.1.26, 1.1.1.29, 1.1.1.81 | 1590_._622_._peg_._1008 or 1590_._622_._peg_._1008 or 1590_._622_._peg_._1008 | -
ATP:L-homoserine O-phosphotransferase | ATP + L-Homoserine ⇌ ADP + H+ + O-Phospho-L-homoserine | cytosol | 2.7.1.39 | 1590_._622_._peg_._63 | -
O-phospho-L-homoserine phosphate-lyase (adding water;L-threonine-forming) | H2O + O-Phospho-L-homoserine → Phosphate + L-Threonine | cytosol | 4.2.3.1, 4.2.99.2 | 1590_._622_._peg_._2578 | -
L-Arginine:glycine amidinotransferase | Glycine + L-Arginine ⇌ Ornithine + Glycocyamine | cytosol | 2.1.4.1 | 1590_._622_._peg_._229 or 1590_._622_._peg_._3154 | -
rxn12191 | NADP + Choline ⇌ NADPH + H+ + Betaine aldehyde | cytosol | 1.1.1.-, 1.1.1.1 | 1590_._622_._peg_._145 or 1590_._622_._peg_._1451 or 1590_._622_._peg_._2091 or 1590_._622_._peg_._2469 or 1590_._622_._peg_._381 | -
choline dehydrogenase | NAD + Choline ⇌ NADH + H+ + Betaine aldehyde | cytosol | 1.1.1.1 | 1590_._622_._peg_._145 or 1590_._622_._peg_._1451 or 1590_._622_._peg_._2091 or 1590_._622_._peg_._2469 or 1590_._622_._peg_._381 | -
L-cystathionine cysteine-lyase (deaminating; 2-oxobutanoate-forming) | H2O + Cystathionine → NH3 + L-Cysteine + 2-Oxobutyrate | cytosol | 4.4.1.1 | 1590_._622_._peg_._2698 | -
L-serine hydro-lyase (adding hydrogen sulfide, L-cysteine-forming) | L-Serine + H+ + H2S ⇌ H2O + L-Cysteine | cytosol | 4.2.1.22 | 1590_._622_._peg_._2699 | -
D-serine ammonia-lyase | D-Serine → NH3 + Pyruvate | cytosol | 4.3.1.18 | 1590_._622_._peg_._3006 | -
L-serine ammonia-lyase | L-Serine → NH3 + Pyruvate | cytosol | 4.2.1.13, 4.3.1.17, 4.3.1.19 | 1590_._622_._peg_._282 and 1590_._622_._peg_._283 | -
5,10-Methylenetetrahydrofolate:glycine hydroxymethyltransferase | H2O + Glycine + 5-10-Methylenetetrahydrofolate ⇌ L-Serine + Tetrahydrofolate | cytosol | 2.1.2.1 | 1590_._622_._peg_._2553 | -
L-serine hydro-lyase [adding 1-C-(indol-3-yl)glycerol 3-phosphate; L-tryptophan and glyceraldehyde-3-phosphate-forming] | L-Serine + Indoleglycerol phosphate → H2O + L-Tryptophan + Glyceraldehyde3-phosphate | cytosol | 4.2.1.20 | 1590_._622_._peg_._2461 and 1590_._622_._peg_._2462 | -
S-aminomethyldihydrolipoylprotein:(6S)-tetrahydrofolate aminomethyltransferase (ammonia-forming) | Tetrahydrofolate + S-Aminomethyldihydrolipoylprotein → NH3 + 5-10-Methylenetetrahydrofolate + Dihydrolipolprotein | cytosol | 2.1.2.10 | 1590_._622_._peg_._2613 | -